One subsystem of myb71 (jotech/gapseq), a genome-scale metabolic model of an organism or community that the file does not name: 8 reactions and 9 genes.

1. cytochrome c oxidase Complex IV, EC 7.1.1.9
   8 H+ [cytosol] + O2 [cytosol] + 4 Cytochrome c2+ [cytosol] → 2 H2O [cytosol] + 4 Cytochrome c3+ [cytosol] + 4 H+ [extracellular space]
   Genes: MYb71_1_401 and (MYb71_1_403 or MYb71_1_43 or MYb71_1_518) and (MYb71_1_404 or MYb71_1_44 or MYb71_1_519 or MYb71_3_34)

2. fumarate reductase, EC 1.3.5.1
   Fumarate + Menaquinol 8 → Succinate + Menaquinone 8  (cytosol)
   Genes: MYb71_1_2477

3. fumarate reductase complex (i.e. FRD, involved in anaerobic respiration, repressed in aerobic respiration), EC 1.3.5.1
   Succinate + Ubiquinone-8 → Fumarate + Ubiquinol-8  (cytosol)
   Genes: MYb71_1_2477

4. fumarate reductase, EC 1.3.5.1
   Fumarate + 2-Demethylmenaquinol 8 → Succinate + 2-Demethylmenaquinone 8  (cytosol)
   Genes: MYb71_1_2477

5. Succinic dehydrogenase, EC 1.3.5.1
   Succinate + Ubiquinone-6 → Fumarate + Ubiquinol-6  (cytosol)
   Genes: MYb71_1_2477

6. fumarate reductase, EC 1.3.5.1
   Fumarate + Menaquinol6 → Succinate + Menaquinone6  (cytosol)
   Genes: MYb71_1_2477

7. succinate dehydrogenase (menaquinol 7:0 proton), EC 1.3.5.1
   Fumarate [cytosol] + mql7 [extracellular space] ⇌ Succinate [cytosol] + Menaquinone 7 [extracellular space]
   Genes: MYb71_1_2477

8. succinate dehydrogenase (methylmenaquinol 7: 0proton), EC 1.3.5.1
   Fumarate [cytosol] + methymenaquinol 7 [extracellular space] → Succinate [cytosol] + methylmenaquinone 7 [extracellular space]
   Genes: MYb71_1_2477

Subsystem: succinate to chytochrome c oxidase via cytochrome c6